AGORA2 Bacillus cereus m1550: N-glycan degradation
Organism: Bacillus cereus m1550
5 reactions and 4 genes.

1. CMP-N-acetylneuraminate:alpha-N-acetylneuraminyl-2,3-beta-D-galactoside alpha-2,8-N-acetylneuraminyltransferase
   CMP-N-acetyl-beta-neuraminate(2-) + alpha-N-acetylneuraminosyl-(2->3)-beta-D-galactosyl-(1->4)-beta-D-glucosylceramide(1-) <-> CMP + GD3 + H+  (cytosol)
   Genes: BCERE0011_RS20025

2. CMP-N-acetylneuraminate:alpha-N-acetylneuraminyl-2,3-beta-D-galactoside alpha-2,8-N-acetylneuraminyltransferase
   alpha-N-Acetylneuraminyl-2,3-beta-D-galactosyl-R + CMP-N-acetyl-beta-neuraminate(2-) <-> alpha-N-Acetylneuraminyl-2,8-alpha-N-acetylneuraminyl-2,3-beta-D- galactosyl-R + CMP + H+  (cytosol)
   Genes: BCERE0011_RS20025

3. Acylneuraminyl hydrolase
   N-acetylneuraminate + GT1b <-> GQ1 + H2O  (cytosol)
   Genes: BCERE0011_RS17880

4. Acylneuraminyl hydrolase
   N-acetylneuraminate + D-galactosyl-N-acylsphingosine + H+ <-> N-Acetylneuraminyl-Galactosylceramide + H2O  (cytosol)
   Genes: BCERE0011_RS17880

5. D-Galactosyl-N-acetyl-D-galactosaminyl-(N-acetylneuraminyl)-D- galactosyl-D-glucosylceramide galactohydrolase
   ganglioside GM1 + H2O <-> N-Acetyl-D-galactosaminyl-1,4-beta-N-acetylneuraminyl-2,3-alpha-D- galactosyl-1,4-beta-D-glucosylceramide + D-Galactose  (cytosol)
   Genes: BCERE0011_RS01325 or BCERE0011_RS26495

Genes: BCERE0011_RS20025, BCERE0011_RS17880, BCERE0011_RS01325, BCERE0011_RS26495